One subsystem of AGORA 1.03 Comamonas testosteroni CNB-2, a genome-scale metabolic model of Comamonas testosteroni CNB-2: 33 reactions and 30 genes.

1. 4-amino-4-deoxychorismate synthase, EC 2.6.1.85
   chorismate + L-glutamine → 4-amino-4-deoxychorismate + L-glutamate(1-)  (cytosol)
   Genes: 688245.4.peg.4091 or 688245.4.peg.4092 or 688245.4.peg.4699

2. 4-aminobenzoate synthase, EC 4.1.3.38
   4-amino-4-deoxychorismate → 4-Aminobenzoate + H+ + pyruvate  (cytosol)
   Genes: 688245.4.peg.4091 or 688245.4.peg.4092 or 688245.4.peg.4699

3. dihydropteroate synthase
   2-Amino-4-hydroxy-6-hydroxymethyl-7,8-dihydropteridine + 4-Aminobenzoate → Dihydropteroate + H2O  (cytosol)
   Genes: g.2973.peg.2152

4. dihydrofolate synthase, EC 6.3.2.12, 6.3.2.17
   ATP + Dihydropteroate + L-glutamate(1-) → ADP + 7,8-Dihydrofolate + H+ + phosphate  (cytosol)
   Genes: 688245.4.peg.1554

5. dihydrofolate reductase
   7,8-Dihydrofolate + NADP+ ⇌ Folate + NADPH  (cytosol)
   Genes: g.2973.peg.3584 or (g.2973.peg.1888 or g.2973.peg.2948 or g.2973.peg.4865)

6. Dihydrofolate Reductase, EC 1.5.1.3
   7,8-Dihydrofolate + H+ + NADPH ⇌ NADP+ + 5,6,7,8-Tetrahydrofolate  (cytosol)
   Genes: 688245.4.peg.2257 or 688245.4.peg.3466 or 688245.4.peg.4497 or 688245.4.peg.5019

7. Folylpolyglutamate Synthetase
   ATP + 4 L-glutamate(1-) + 5,6,7,8-Tetrahydrofolate → pentaglutamyl folate (THF) + ADP + 3 H2O + H+ + phosphate  (cytosol)
   Genes: 688245.4.peg.1554

8. TetrahydrofolateL-glutamate gamma-ligase (ADP-forming), EC 6.3.2.17
   ATP + L-glutamate(1-) + 5,6,7,8-Tetrahydrofolate → ADP + H+ + phosphate + Tetrahydrofolyl-[Glu](2)  (cytosol)
   Genes: g.2973.peg.399 and g.2973.peg.399

9. Formate-Tetrahydrofolate Ligase
   ATP + Formate + 5,6,7,8-Tetrahydrofolate → 10-Formyltetrahydrofolate + ADP + phosphate  (cytosol)

10. Folylpolyglutamate Synthetase (10Fthf)
   10-Formyltetrahydrofolate + ATP + 4 L-glutamate(1-) → 10-formyltetrahydrofolate-[Glu](5) + ADP + 3 H2O + H+ + phosphate  (cytosol)
   Genes: g.2973.peg.399 and g.2973.peg.399

11. formyltetrahydrofolate deformylase, EC 3.5.1.10
   10-Formyltetrahydrofolate + H2O → Formate + H+ + 5,6,7,8-Tetrahydrofolate  (cytosol)
   Genes: g.2973.peg.3792

12. Glutamate formiminotransferase (EC 2.1.2.5) @ Glutamate formyltransferase
   5-Formiminotetrahydrofolate + L-glutamate(1-) ⇌ N-Formimidoyl-L-glutamate + H+ + 5,6,7,8-Tetrahydrofolate  (cytosol)
   Genes: g.2973.peg.4402

13. Glycine Cleavage System, EC 1.4.4.2, 1.8.1.4, 2.1.2.10
   Glycine + NAD+ + 5,6,7,8-Tetrahydrofolate → CO2 + 5,10-Methylenetetrahydrofolate + NADH + Ammonium  (cytosol)
   Genes: g.2973.peg.811

14. methylenetetrahydrofolate reductase NADPH2
   5-Methyltetrahydrofolate + NADP+ ⇌ 2 H+ + 5,10-Methylenetetrahydrofolate + NADPH  (cytosol)
   Genes: g.2973.peg.4063

15. Methylenetetrahydrofolate Dehydrogenase (NADP), EC 1.5.1.5
   5,10-Methylenetetrahydrofolate + NADP+ ⇌ 5,10-Methenyltetrahydrofolate + NADPH  (cytosol)
   Genes: g.2973.peg.1031 and g.2973.peg.1031

16. aminomethyltransferase
   5-formyltetrahydrofolate(2-) + H+ ⇌ H2O + 5,10-Methenyltetrahydrofolate  (cytosol)
   Genes: g.2973.peg.811

17. Methenyltetrahydrofolate Cyclohydrolase, EC 1.5.1.15, 3.5.4.9
   H2O + 5,10-Methenyltetrahydrofolate ⇌ 10-Formyltetrahydrofolate + H+  (cytosol)
   Genes: g.2973.peg.1031 and g.2973.peg.1031

18. Methylenetetrahydrofolate Dehydrogenase (NAD), EC 1.5.1.15
   5,10-Methylenetetrahydrofolate + NAD+ ⇌ 5,10-Methenyltetrahydrofolate + NADH  (cytosol)

19. 5-Methyltetrahydrofolate:NAD+ Oxidoreductase / Ec:1.5.1.20
   5-Methyltetrahydrofolate + NAD+ ⇌ 2 H+ + 5,10-Methylenetetrahydrofolate + NADH  (cytosol)
   Genes: g.2973.peg.4063

20. dihydropteroate synthase, EC 2.5.1.15
   4-Aminobenzoate + 6-hydroxymethyl-dihydropterin pyrophosphate → Dihydropteroate + Diphosphate  (cytosol)
   Genes: 688245.4.peg.3413

21. dihydropteroate synthase, EC 2.5.1.15
   2-Amino-4-hydroxy-6-hydroxymethyl-7,8-dihydropteridine diphosphate + 4-Aminobenzoate → Dihydropteroate + Diphosphate  (cytosol)
   Genes: g.2973.peg.2152

22. alkaline phosphatase (Dihydroneopterin), EC 3.1.3.1
   7,8-dihydroneopterin 3-triphosphate(4-) + 3 H2O → Dihydroneopterin + 2 H+ + 3 phosphate  (cytosol)
   Genes: g.2973.peg.453 or g.2973.peg.2611

23. dihydroneopterin aldolase
   Dihydroneopterin → 2-Amino-4-hydroxy-6-hydroxymethyl-7,8-dihydropteridine + glycolaldehyde  (cytosol)
   Genes: g.2973.peg.3685

24. 2-amino-4-hydroxy-6-hydroxymethyldihydropteridine diphosphokinase
   2-Amino-4-hydroxy-6-hydroxymethyl-7,8-dihydropteridine + ATP → 2-Amino-4-hydroxy-6-hydroxymethyl-7,8-dihydropteridine diphosphate + AMP + H+  (cytosol)
   Genes: g.2973.peg.3275

25. dihydroneopterin aldolase
   Dihydroneopterin → 6-hydroxymethyl dihydropterin + glycolaldehyde  (cytosol)
   Genes: 688245.4.peg.4498

26. 6-hydroxymethyl-dihydropterin pyrophosphokinase, EC 2.7.6.3
   6-hydroxymethyl dihydropterin + ATP → 6-hydroxymethyl-dihydropterin pyrophosphate + AMP + H+  (cytosol)
   Genes: 688245.4.peg.3841

27. Meso-diaminopimelate D-dehydrogenase
   meso-2,6-Diaminoheptanedioate + H2O + NADP+ ⇌ H+ + L-2-Amino-6-oxopimelate + NADPH + Ammonium  (cytosol)
   Genes: g.2973.peg.2803

28. Dihydroneopterin triphosphate pyrophosphatase, EC 3.6.1.67
   7,8-dihydroneopterin 3-triphosphate(4-) + H2O → Dihydroneopterin monophosphate + H+ + Diphosphate  (cytosol)
   Genes: g.2973.peg.4147

29. 5-Formethyltetrahydrofolate Cyclo-Ligase, EC 6.3.3.2
   5-formyltetrahydrofolate(2-) + ATP → ADP + 5,10-Methenyltetrahydrofolate + phosphate  (cytosol)
   Genes: g.2973.peg.3428

30. GTP 7, 8-8, 9-Dihydrolase, EC 3.5.4.16
   GTP + H2O → Formamidopyrimidine nucleoside triphosphate  (cytosol)
   Genes: g.2973.peg.4482

31. Formamidopyrimidine Nucleoside Triphosphate 7, 8-8, 9-Dihydrolase, EC 3.5.4.16
   Formamidopyrimidine nucleoside triphosphate + H2O → 2,5-Diaminopyrimidine nucleoside triphosphate + Formate + H+  (cytosol)
   Genes: g.2973.peg.4482

32. GTP 7, 8-8, 9-Dihydrolase, EC 3.5.4.16
   2,5-Diaminopyrimidine nucleoside triphosphate → 2,5-Diamino-6-(5-triphosphoryl-3,4-trihydroxy-2-oxopentyl)- amino-4-oxopyrimidine  (cytosol)
   Genes: g.2973.peg.4482

33. 2-Amino-4-Hydroxy-6- (Erythro-1, 2, 3-Trihydroxypropyl) Dihydropteridine Triphosphate 7, 8-8, 9-Dihydrolase, EC 3.5.4.16
   7,8-dihydroneopterin 3-triphosphate(4-) + H2O → 2,5-Diamino-6-(5-triphosphoryl-3,4-trihydroxy-2-oxopentyl)- amino-4-oxopyrimidine  (cytosol)
   Genes: g.2973.peg.4482

Genes: 688245.4.peg.4091, 688245.4.peg.4092, 688245.4.peg.4699, g.2973.peg.453, g.2973.peg.2611, g.2973.peg.2803, g.2973.peg.3584, g.2973.peg.1888, g.2973.peg.2948, g.2973.peg.4865, 688245.4.peg.2257, 688245.4.peg.3466, 688245.4.peg.4497, 688245.4.peg.5019, 688245.4.peg.1554, g.2973.peg.3685, 688245.4.peg.4498, g.2973.peg.2152, 688245.4.peg.3413, g.2973.peg.4147, g.2973.peg.811, g.2973.peg.399, g.2973.peg.3428, g.2973.peg.3792, g.2973.peg.4402, g.2973.peg.3275, 688245.4.peg.3841, g.2973.peg.4063, g.2973.peg.1031, g.2973.peg.4482

Subsystem: Folate metabolism